Biotin metabolism in Porphyromonas gingivalis
Subsystem of 837.83 (emmamglass/reconstructor), a genome-scale metabolic model of Porphyromonas gingivalis. It holds 7 reactions and 7 genes.
The model file names no subsystems; reactions are grouped by the subsystem or pathway that their identifiers have in BiGG, VMH, KEGG or MetaCyc, so a group may be only a fragment of its pathway.
The model names genes by KEGG entries, such as pgi:PG_1601. These are probably homologs, not this organism's own genes.

1. Biotin:CoA ligase (AMP-forming) (rxn00792_c), EC 6.2.1.11, 6.3.4.10, 6.3.4.11
   BIOT + ATP → PPi + Biotinyl-5-AMP  (cytosol)
   Genes: pgi:PG_1601

2. Biotinyl-5'-AMP:apo-[carboxylase] ligase (AMP-forming) (rxn06864_c), EC 6.3.4.10, 6.3.4.11, 6.3.4.15
   Apo-[carboxylase] + Biotinyl-5-AMP ⇌ AMP + Holo-[carboxylase] + 2 H+  (cytosol)
   Genes: pgi:PG_1601

3. Pimelyl-[Acyl-Carrier Protein] Methyl Ester Hydrolase (rxn16573_c), EC 3.1.1.85
   O-[S-(6-methoxycarbonylhexanoyl)pantetheine-4'-phosphoryl]-L-serine(1-) residue + H2O ⇌ 7-Hydroxy-7-oxoheptanoyl-[acyl-carrier protein] + Methanol  (cytosol)
   Genes: pgn:PGN_0468

4. 6-Carboxyhexanoyl-Coa:L-Alanine C-Carboxyhexanoyltransferase (Decarboxylating) (rxn02297_c), EC 2.3.1.47
   Pimeloyl-CoA + L-Alanine + H+ ⇌ 8-Amino-7-oxononanoate + CoA + CO2  (cytosol)
   Genes: pgi:PG_1780 or pgi:PG_1195

5. 7,8-diaminonanoate transaminase (rxn27779_c), EC 2.6.1.62
   8-Amino-7-oxononanoate + S-Adenosyl-L-methionine ⇌ 7-8-Diaminononanoate + S-Adenosyl-4-methylthio-2-oxobutanoate  (cytosol)
   Genes: pgi:PG_2080

6. 7,8-Diaminononanoate:carbon-dioxide cyclo-ligase (rxn27785_c), EC 6.3.3.3
   ATP + CO2 + 7-8-Diaminononanoate → Dethiobiotin + ADP + Phosphate + 3 H+  (cytosol)
   Genes: pgi:PG_2053

7. S-Adenosyl-L-Methionine:Malonyl-Coa O-Methyltransferase (rxn16385_c), EC 2.1.1.197
   S-Adenosyl-L-methionine + Malonyl-CoA ⇌ Malonyl-CoA methyl ester + S-Adenosyl-homocysteine  (cytosol)
   Genes: pgi:PG_1619

Genes: pgi:PG_1601, pgi:PG_2080, pgn:PGN_0468, pgi:PG_1780, pgi:PG_1195, pgi:PG_2053, pgi:PG_1619